One subsystem of Path2Models BMID000000141757, a genome-scale metabolic model of Lactobacillus salivarius (strain UCC118): 3 reactions and 2 genes.
The model assigns no subsystems; reactions are grouped by the KEGG pathway of their KEGG reaction, so a group may be only a fragment of its pathway. Arrows are two-way because the pipeline did not curate directions.

1. L-Valine:2-oxoglutarate aminotransferase, EC 2.6.1.42, 2.6.1.6
   3-methyl-2-oxobutanoate + L-glutamate <=> L-valine zwitterion + 2-oxoglutarate  (intracellular)
   Genes: LSL_0063 or MetaCyc_GJDJ_68_MONOMER

2. L-Isoleucine:2-oxoglutarate aminotransferase, EC 2.6.1.42, 2.6.1.67
   2-oxoglutarate + L-isoleucine zwitterion <=> (S)-3-methyl-2-oxovalerate + L-glutamate  (intracellular)
   Genes: LSL_0063 or MetaCyc_GJDJ_68_MONOMER

3. L-Leucine:2-oxoglutarate aminotransferase, EC 2.6.1.42, 2.6.1.6, 2.6.1.67
   4-methyl-2-oxopentanoate + L-glutamate <=> L-leucine zwitterion + 2-oxoglutarate  (intracellular)
   Genes: LSL_0063 or MetaCyc_GJDJ_68_MONOMER

Subsystem: Glucosinolate biosynthesis